# Biosynthesis of amino acids - Shinella oryzae
KEGG pathway soj01230
Organism: Shinella oryzae (Prokaryotes > Bacteria > Alphaproteobacteria > Shinella)
Genes are placed on KEGG's reference pathway by orthology. The organism may not use every step.
Only part of this genome's gene assignments is listed here.
Class: Pathway map

[Valine/isoleucine biosynthesis, pyruvate => valine / 2-oxobutanoate => isoleucine (module M00019, complete in this genome)]
1. Pyruvate => (S)-2-Acetolactate. (S)-2-Acetolactate + CO2 <=> 2 Pyruvate (R00226, EC 2.2.1.6). Catalysed by acetolactate synthase I/II/III large subunit: K6301_01030; acetolactate synthase I/III small subunit: ilvN (K6301_08920).
2. (S)-2-Acetolactate <=> 3-Hydroxy-3-methyl-2-oxobutanoic acid (R05071, EC 1.1.1.86). Catalysed by ketol-acid reductoisomerase: ilvC (K6301_08825).
3. 3-Hydroxy-3-methyl-2-oxobutanoic acid => (R)-2,3-Dihydroxy-3-methylbutanoate. (R)-2,3-Dihydroxy-3-methylbutanoate + NADP+ <=> 3-Hydroxy-3-methyl-2-oxobutanoic acid + NADPH + H+ (R04440, EC 1.1.1.86). Catalysed by ketol-acid reductoisomerase: ilvC.
* Alternative to steps 2-3: (S)-2-Acetolactate => (R)-2,3-Dihydroxy-3-methylbutanoate. (R)-2,3-Dihydroxy-3-methylbutanoate + NADP+ <=> (S)-2-Acetolactate + NADPH + H+ (R04439, EC 1.1.1.86). Catalysed by ketol-acid reductoisomerase: ilvC.
4. (R)-2,3-Dihydroxy-3-methylbutanoate => 3-Methyl-2-oxobutanoic acid. (R)-2,3-Dihydroxy-3-methylbutanoate <=> 3-Methyl-2-oxobutanoic acid + H2O (R04441, EC 4.2.1.9). Catalysed by dihydroxy-acid dehydratase: ilvD (K6301_11935).
5. 3-Methyl-2-oxobutanoic acid <=> L-Valine. Reaction R01214.
6. New starting compound: 2-Oxobutanoate => (S)-2-Aceto-2-hydroxybutanoate. Pyruvate + 2-Oxobutanoate <=> (S)-2-Aceto-2-hydroxybutanoate + CO2 (R08648, EC 2.2.1.6). Catalysed by acetolactate synthase I/II/III large subunit: K6301_01030; acetolactate synthase I/III small subunit: ilvN.
7. (S)-2-Aceto-2-hydroxybutanoate <=> (R)-3-Hydroxy-3-methyl-2-oxopentanoate (R05069, EC 1.1.1.86). Catalysed by ketol-acid reductoisomerase: ilvC.
8. (R)-3-Hydroxy-3-methyl-2-oxopentanoate => (R)-2,3-Dihydroxy-3-methylpentanoate. (R)-2,3-Dihydroxy-3-methylpentanoate + NADP+ <=> (R)-3-Hydroxy-3-methyl-2-oxopentanoate + NADPH + H+ (R05068, EC 1.1.1.86). Catalysed by ketol-acid reductoisomerase: ilvC.
9. (R)-2,3-Dihydroxy-3-methylpentanoate => (S)-3-Methyl-2-oxopentanoic acid. (R)-2,3-Dihydroxy-3-methylpentanoate <=> (S)-3-Methyl-2-oxopentanoic acid + H2O (R05070, EC 4.2.1.9). Catalysed by dihydroxy-acid dehydratase: ilvD.
10. (S)-3-Methyl-2-oxopentanoic acid <=> L-Isoleucine. Reaction R02199.

[Lysine biosynthesis, succinyl-DAP pathway, aspartate => lysine (module M00016, complete in this genome)]
1. L-Aspartate => 4-Phospho-L-aspartate. ATP + L-Aspartate <=> ADP + 4-Phospho-L-aspartate (R00480, EC 2.7.2.4). Catalysed by aspartate kinase: K6301_12995.
2. 4-Phospho-L-aspartate => L-Aspartate 4-semialdehyde. Reaction R02291.
3. L-Aspartate 4-semialdehyde => (2S,4S)-4-Hydroxy-2,3,4,5-tetrahydrodipicolinate. Reaction R10147.
4. (2S,4S)-4-Hydroxy-2,3,4,5-tetrahydrodipicolinate => 2,3,4,5-Tetrahydrodipicolinate. 2,3,4,5-Tetrahydrodipicolinate + NAD+ + H2O <=> (2S,4S)-4-Hydroxy-2,3,4,5-tetrahydrodipicolinate + NADH + H+ (R04198, EC 1.17.1.8). Catalysed by 4-hydroxy-tetrahydrodipicolinate reductase: dapB (K6301_15455). Alternatively: 2,3,4,5-Tetrahydrodipicolinate + NADP+ + H2O <=> (2S,4S)-4-Hydroxy-2,3,4,5-tetrahydrodipicolinate + NADPH + H+ (R04199, EC 1.17.1.8). Catalysed by 4-hydroxy-tetrahydrodipicolinate reductase: dapB.
5. 2,3,4,5-Tetrahydrodipicolinate => N-Succinyl-2-L-amino-6-oxoheptanedioate. Succinyl-CoA + 2,3,4,5-Tetrahydrodipicolinate + H2O <=> CoA + N-Succinyl-2-L-amino-6-oxoheptanedioate (R04365, EC 2.3.1.117). Catalysed by 2,3,4,5-tetrahydropyridine-2,6-dicarboxylate N-succinyltransferase: dapD (K6301_00280).
6. N-Succinyl-2-L-amino-6-oxoheptanedioate => N-Succinyl-LL-2,6-diaminoheptanedioate. Reaction R04475.
7. N-Succinyl-LL-2,6-diaminoheptanedioate => LL-2,6-Diaminoheptanedioate. N-Succinyl-LL-2,6-diaminoheptanedioate + H2O <=> Succinate + LL-2,6-Diaminoheptanedioate (R02734, EC 3.5.1.18). Catalysed by succinyl-diaminopimelate desuccinylase: dapE (K6301_00270).
8. LL-2,6-Diaminoheptanedioate <=> meso-2,6-Diaminoheptanedioate (R02735, EC 5.1.1.7). Catalysed by diaminopimelate epimerase: dapF (K6301_13885).
9. meso-2,6-Diaminoheptanedioate => L-Lysine. meso-2,6-Diaminoheptanedioate <=> L-Lysine + CO2 (R00451, EC 4.1.1.20). Catalysed by diaminopimelate decarboxylase: lysA (K6301_13315).

[Histidine biosynthesis, PRPP => histidine (module M00026, complete in this genome)]
1. 5-Phospho-alpha-D-ribose 1-diphosphate => 1-(5-Phospho-D-ribosyl)-ATP. 1-(5-Phospho-D-ribosyl)-ATP + Diphosphate <=> ATP + 5-Phospho-alpha-D-ribose 1-diphosphate (R01071, EC 2.4.2.17). Catalysed by ATP phosphoribosyltransferase: hisG (K6301_02335).
2. 1-(5-Phospho-D-ribosyl)-ATP => Phosphoribosyl-AMP. Reaction R04035.
3. Phosphoribosyl-AMP => 5-(5-Phospho-D-ribosylaminoformimino)-1-(5-phosphoribosyl)-imidazole-4-carboxamide. Phosphoribosyl-AMP + H2O <=> 5-(5-Phospho-D-ribosylaminoformimino)-1-(5-phosphoribosyl)-imidazole-4-carboxamide (R04037, EC 3.5.4.19). Catalysed by phosphoribosyl-AMP cyclohydrolase: hisI (K6301_07480).
4. 5-(5-Phospho-D-ribosylaminoformimino)-1-(5-phosphoribosyl)-imidazole-4-carboxamide <=> N-(5'-Phospho-D-1'-ribulosylformimino)-5-amino-1-(5''-phospho-D-ribosyl)-4-imidazolecarboxamide (R04640, EC 5.3.1.16). Catalysed by phosphoribosylformimino-5-aminoimidazole carboxamide ribotide isomerase: hisA (K6301_15160).
5. N-(5'-Phospho-D-1'-ribulosylformimino)-5-amino-1-(5''-phospho-D-ribosyl)-4-imidazolecarboxamide => D-erythro-1-(Imidazol-4-yl)glycerol 3-phosphate. N-(5'-Phospho-D-1'-ribulosylformimino)-5-amino-1-(5''-phospho-D-ribosyl)-4-imidazolecarboxamide + L-Glutamine <=> D-erythro-1-(Imidazol-4-yl)glycerol 3-phosphate + 1-(5'-Phosphoribosyl)-5-amino-4-imidazolecarboxamide + L-Glutamate (R04558, EC 4.3.2.10). Catalysed by imidazole glycerol-phosphate synthase subunit HisF: hisF (K6301_15155); imidazole glycerol-phosphate synthase subunit HisH: hisH (K6301_15165).
6. D-erythro-1-(Imidazol-4-yl)glycerol 3-phosphate => 3-(Imidazol-4-yl)-2-oxopropyl phosphate. D-erythro-1-(Imidazol-4-yl)glycerol 3-phosphate <=> 3-(Imidazol-4-yl)-2-oxopropyl phosphate + H2O (R03457, EC 4.2.1.19). Catalysed by imidazoleglycerol-phosphate dehydratase: hisB (K6301_15175).
7. 3-(Imidazol-4-yl)-2-oxopropyl phosphate => L-Histidinol phosphate. Reaction R03243.
8. L-Histidinol phosphate => L-Histidinol. L-Histidinol phosphate + H2O <=> L-Histidinol + Orthophosphate (R03013, EC 3.1.3.15). Catalysed by histidinol-phosphatase: hisN (K6301_11880).
9. L-Histidinol => L-Histidinal. L-Histidinol + NAD+ <=> L-Histidinal + NADH + H+ (R03012, EC 1.1.1.23). Catalysed by histidinol dehydrogenase: hisD (K6301_01135).
10. L-Histidinal => L-Histidine. L-Histidinal + H2O + NAD+ <=> L-Histidine + NADH + H+ (R01163, EC 1.1.1.23). Catalysed by histidinol dehydrogenase: hisD.

[Ornithine biosynthesis, glutamate => ornithine (module M00028, complete in this genome)]
1. L-Glutamate => N-Acetyl-L-glutamate. Acetyl-CoA + L-Glutamate <=> CoA + N-Acetyl-L-glutamate (R00259, EC 2.3.1.1). Catalysed by glutamate N-acetyltransferase / amino-acid N-acetyltransferase: argJ (K6301_13485).
2. N-Acetyl-L-glutamate => N-Acetyl-L-glutamate 5-phosphate. ATP + N-Acetyl-L-glutamate <=> ADP + N-Acetyl-L-glutamate 5-phosphate (R02649, EC 2.7.2.8). Catalysed by acetylglutamate kinase: argB (K6301_00305).
3. N-Acetyl-L-glutamate 5-phosphate => N-Acetyl-L-glutamate 5-semialdehyde. N-Acetyl-L-glutamate 5-semialdehyde + Orthophosphate + NADP+ <=> N-Acetyl-L-glutamate 5-phosphate + NADPH + H+ (R03443, EC 1.2.1.38). Catalysed by N-acetyl-gamma-glutamyl-phosphate reductase: argC (K6301_05150).
4. N-Acetyl-L-glutamate 5-semialdehyde => N-Acetylornithine. Reaction R02283.
5. N-Acetylornithine => L-Ornithine. N-Acetylornithine + H2O <=> Acetate + L-Ornithine (R00669, EC 3.5.1.16). Catalysed by acetylornithine deacetylase: argE (K6301_16780), argE (K6301_19735), argE (K6301_24830). Alternatively: N-Acetylornithine + L-Glutamate <=> L-Ornithine + N-Acetyl-L-glutamate (R02282, EC 2.3.1.35). Catalysed by glutamate N-acetyltransferase / amino-acid N-acetyltransferase: argJ.

[Glycolysis, core module involving three-carbon compounds (module M00002, complete in this genome)]
1. Glycerone phosphate <=> D-Glyceraldehyde 3-phosphate. D-Glyceraldehyde 3-phosphate <=> Glycerone phosphate (R01015, EC 5.3.1.1). Catalysed by triosephosphate isomerase (TIM): K6301_19425.
2. D-Glyceraldehyde 3-phosphate <=> 3-Phospho-D-glyceroyl phosphate. D-Glyceraldehyde 3-phosphate + Orthophosphate + NAD+ <=> 3-Phospho-D-glyceroyl phosphate + NADH + H+ (R01061, EC 1.2.1.12). Catalysed by glyceraldehyde 3-phosphate dehydrogenase (phosphorylating): gap (K6301_11635).
3. 3-Phospho-D-glyceroyl phosphate <=> 3-Phospho-D-glycerate. ATP + 3-Phospho-D-glycerate <=> ADP + 3-Phospho-D-glyceroyl phosphate (R01512, EC 2.7.2.3). Catalysed by phosphoglycerate kinase: K6301_11645.
4. 3-Phospho-D-glycerate <=> 2-Phospho-D-glycerate. Reaction R01518.
5. 2-Phospho-D-glycerate <=> Phosphoenolpyruvate. 2-Phospho-D-glycerate <=> Phosphoenolpyruvate + H2O (R00658, EC 4.2.1.11). Catalysed by enolase 1/2/3: eno (K6301_07330).
6. Phosphoenolpyruvate => Pyruvate. ATP + Pyruvate <=> ADP + Phosphoenolpyruvate (R00200, EC 2.7.1.40). Catalysed by pyruvate kinase: pyk (K6301_11750).

[Shikimate pathway, phosphoenolpyruvate + erythrose-4P => chorismate (module M00022, complete in this genome)]
1. Phosphoenolpyruvate + D-Erythrose 4-phosphate => 2-Dehydro-3-deoxy-D-arabino-heptonate 7-phosphate. Reaction R01826.
2. 2-Dehydro-3-deoxy-D-arabino-heptonate 7-phosphate => 3-Dehydroquinate. 2-Dehydro-3-deoxy-D-arabino-heptonate 7-phosphate <=> 3-Dehydroquinate + Orthophosphate (R03083, EC 4.2.3.4). Catalysed by 3-dehydroquinate synthase: aroB (K6301_13195).
3. 3-Dehydroquinate => 3-Dehydroshikimate. 3-Dehydroquinate <=> 3-Dehydroshikimate + H2O (R03084, EC 4.2.1.10). Catalysed by 3-dehydroquinate dehydratase II: aroQ (K6301_05755).
4. 3-Dehydroshikimate => Shikimate. Reaction R02413.
5. Shikimate => Shikimate 3-phosphate. Reaction R02412.
6. Shikimate 3-phosphate => 5-O-(1-Carboxyvinyl)-3-phosphoshikimate. Phosphoenolpyruvate + Shikimate 3-phosphate <=> Orthophosphate + 5-O-(1-Carboxyvinyl)-3-phosphoshikimate (R03460, EC 2.5.1.19). Catalysed by 3-phosphoshikimate 1-carboxyvinyltransferase: aroA (K6301_01355).
7. 5-O-(1-Carboxyvinyl)-3-phosphoshikimate => Chorismate. 5-O-(1-Carboxyvinyl)-3-phosphoshikimate <=> Chorismate + Orthophosphate (R01714, EC 4.2.3.5). Catalysed by chorismate synthase: aroC (K6301_02760).

[Tryptophan biosynthesis, chorismate => tryptophan (module M00023, complete in this genome)]
1. Chorismate => Anthranilate. Reaction R00985 or R00986.
2. Anthranilate => N-(5-Phospho-D-ribosyl)anthranilate. N-(5-Phospho-D-ribosyl)anthranilate + Diphosphate <=> Anthranilate + 5-Phospho-alpha-D-ribose 1-diphosphate (R01073, EC 2.4.2.18). Catalysed by anthranilate phosphoribosyltransferase: trpD (K6301_06570).
3. N-(5-Phospho-D-ribosyl)anthranilate <=> 1-(2-Carboxyphenylamino)-1-deoxy-D-ribulose 5-phosphate (R03509, EC 5.3.1.24). Catalysed by phosphoribosylanthranilate isomerase: K6301_15040.
4. 1-(2-Carboxyphenylamino)-1-deoxy-D-ribulose 5-phosphate => Indoleglycerol phosphate. 1-(2-Carboxyphenylamino)-1-deoxy-D-ribulose 5-phosphate <=> Indoleglycerol phosphate + CO2 + H2O (R03508, EC 4.1.1.48). Catalysed by indole-3-glycerol phosphate synthase: trpC (K6301_06565).
5. Indoleglycerol phosphate => L-Tryptophan. L-Serine + Indoleglycerol phosphate <=> L-Tryptophan + D-Glyceraldehyde 3-phosphate + H2O (R02722, EC 4.2.1.20). Catalysed by tryptophan synthase alpha chain: trpA (K6301_15050); tryptophan synthase beta chain: trpB (K6301_15045).

[Pentose phosphate pathway, non-oxidative phase, fructose-6P => ribose-5P (module M00007, complete in this genome)]
1. D-Fructose 6-phosphate + D-Glyceraldehyde 3-phosphate <=> D-Erythrose 4-phosphate + D-Xylulose 5-phosphate (R01067, EC 2.2.1.1). Catalysed by transketolase: K6301_23700.
2. D-Erythrose 4-phosphate + D-Fructose 6-phosphate <=> Sedoheptulose 7-phosphate + D-Glyceraldehyde 3-phosphate. Reaction R08575.
3. Sedoheptulose 7-phosphate + D-Glyceraldehyde 3-phosphate <=> D-Ribose 5-phosphate + D-Xylulose 5-phosphate (R01641, EC 2.2.1.1). Catalysed by transketolase: K6301_23700.
4. D-Xylulose 5-phosphate <=> D-Ribulose 5-phosphate. D-Ribulose 5-phosphate <=> D-Xylulose 5-phosphate (R01529, EC 5.1.3.1). Catalysed by ribulose-phosphate 3-epimerase: K6301_17105.
5. D-Ribulose 5-phosphate <=> D-Ribose 5-phosphate. D-Ribose 5-phosphate <=> D-Ribulose 5-phosphate (R01056, EC 5.3.1.6). Catalysed by ribose 5-phosphate isomerase A: rpiA (K6301_08070).

[Serine biosynthesis, glycerate-3P => serine (module M00020, complete in this genome)]
1. 3-Phospho-D-glycerate <=> 3-Phosphonooxypyruvate. 3-Phospho-D-glycerate + NAD+ <=> 3-Phosphonooxypyruvate + NADH + H+ (R01513, EC 1.1.1.95). Catalysed by D-3-phosphoglycerate dehydrogenase / 2-oxoglutarate reductase: K6301_23380.
2. 3-Phosphonooxypyruvate <=> O-Phospho-L-serine. O-Phospho-L-serine + 2-Oxoglutarate <=> 3-Phosphonooxypyruvate + L-Glutamate (R04173, EC 2.6.1.52). Catalysed by phosphoserine aminotransferase: K6301_11465.
3. O-Phospho-L-serine => L-Serine. O-Phospho-L-serine + H2O <=> L-Serine + Orthophosphate (R00582, EC 3.1.3.3). Catalysed by phosphoserine phosphatase: serB (K6301_08940).

[Arginine biosynthesis, ornithine => arginine (module M00844, complete in this genome)]
1. Carbamoyl phosphate + L-Ornithine => L-Citrulline. Carbamoyl phosphate + L-Ornithine <=> Orthophosphate + L-Citrulline (R01398, EC 2.1.3.3). Catalysed by ornithine carbamoyltransferase: argF (K6301_00760).
2. L-Citrulline + L-Aspartate => N-(L-Arginino)succinate. ATP + L-Citrulline + L-Aspartate <=> AMP + Diphosphate + N-(L-Arginino)succinate (R01954, EC 6.3.4.5). Catalysed by argininosuccinate synthase: K6301_13840.
3. N-(L-Arginino)succinate => L-Arginine + Fumarate. N-(L-Arginino)succinate <=> Fumarate + L-Arginine (R01086, EC 4.3.2.1). Catalysed by argininosuccinate lyase: argH (K6301_13325).

[Citrate cycle, first carbon oxidation, oxaloacetate => 2-oxoglutarate (module M00010, complete in this genome)]
1. Oxaloacetate + Acetyl-CoA => Citrate. Citrate + CoA <=> Acetyl-CoA + H2O + Oxaloacetate (R00351, EC 2.3.3.1). Catalysed by citrate synthase: gltA (K6301_06540).
2. Citrate => Isocitrate. Citrate <=> cis-Aconitate + H2O (R01325, EC 4.2.1.3). Catalysed by aconitate hydratase A / 2-methylisocitrate dehydratase: acnA (K6301_14255). Then: Isocitrate <=> cis-Aconitate + H2O (R01900, EC 4.2.1.3). Catalysed by aconitate hydratase A / 2-methylisocitrate dehydratase: acnA. Alternatively: Citrate <=> Isocitrate (R01324, EC 4.2.1.3). Catalysed by aconitate hydratase A / 2-methylisocitrate dehydratase: acnA.
3. Isocitrate => 2-Oxoglutarate. Reaction R01899 then R00268 or R00267 or R00709.

[Threonine biosynthesis, aspartate => homoserine => threonine (module M00018, partly present)]
1. L-Aspartate => 4-Phospho-L-aspartate. Reaction R00480 (K6301_12995), as in step 1 of module M00016.
2. 4-Phospho-L-aspartate => L-Aspartate 4-semialdehyde. Reaction R02291.
3. L-Aspartate 4-semialdehyde => L-Homoserine. Reaction R01773 or R01775.
4. L-Homoserine => O-Phospho-L-homoserine. ATP + L-Homoserine <=> ADP + O-Phospho-L-homoserine (R01771, EC 2.7.1.39). Catalysed by homoserine kinase type II: K6301_02870.
5. O-Phospho-L-homoserine => L-Threonine. O-Phospho-L-homoserine + H2O <=> L-Threonine + Orthophosphate (R01466, EC 4.2.3.1). Catalysed by threonine synthase: thrC (K6301_02940).

[Isoleucine biosynthesis, pyruvate => 2-oxobutanoate (module M00535, partly present)]
1. Pyruvate => (R)-2-Methylmalate. Reaction R07399.
2. (R)-2-Methylmalate => 2-Methylmaleate. (R)-2-Methylmalate <=> 2-Methylmaleate + H2O (R03896, EC 4.2.1.35). Catalysed by 3-isopropylmalate/(R)-2-methylmalate dehydratase large subunit: leuC (K6301_13940); 3-isopropylmalate/(R)-2-methylmalate dehydratase small subunit: leuD (K6301_14745).
3. 2-Methylmaleate => D-erythro-3-Methylmalate. 2-Methylmaleate + H2O <=> D-erythro-3-Methylmalate (R03898, EC 4.2.1.35). Catalysed by 3-isopropylmalate/(R)-2-methylmalate dehydratase large subunit: leuC; 3-isopropylmalate/(R)-2-methylmalate dehydratase small subunit: leuD.
4. D-erythro-3-Methylmalate => 2-Oxobutanoate. 2-Oxobutanoate + CO2 + NADH + H+ <=> D-erythro-3-Methylmalate + NAD+ (R00994, EC 1.1.1.85). Catalysed by 3-isopropylmalate dehydrogenase: leuB (K6301_14755).

[Further reactions]
* L-Homoserine => O-Succinyl-L-homoserine. Succinyl-CoA + L-Homoserine <=> CoA + O-Succinyl-L-homoserine (R01777, EC 2.3.1.46). Catalysed by homoserine O-succinyltransferase/O-acetyltransferase: metA (K6301_14045).
* N-Acetyl-L-citrulline => L-Citrulline. N-Acetyl-L-citrulline + H2O <=> Acetate + L-Citrulline (R09107, EC 3.5.1.16). Catalysed by acetylornithine deacetylase: argE.
* L-Threonine => 2-Oxobutanoate. L-Threonine <=> 2-Oxobutanoate + Ammonia (R00996, EC 4.3.1.19). Catalysed by threonine dehydratase: ilvA (K6301_07125), eutB (K6301_18995).
* L-Methionine => S-Adenosyl-L-methionine. Orthophosphate + Diphosphate + S-Adenosyl-L-methionine <=> ATP + L-Methionine + H2O (R00177, EC 2.5.1.6). Catalysed by S-adenosylmethionine synthetase: metK (K6301_00205).
* S-Adenosyl-L-homocysteine => S-Ribosyl-L-homocysteine. S-Adenosyl-L-homocysteine + H2O <=> S-Ribosyl-L-homocysteine + Adenine (R00194, EC 3.2.2.9). Catalysed by adenosylhomocysteine nucleosidase: K6301_15995.
* L-Arginine => L-Ornithine + Urea. L-Arginine + H2O <=> L-Ornithine + Urea (R00551, EC 3.5.3.1). Catalysed by arginase: rocF (K6301_13095).
* D-Fructose 1,6-bisphosphate <=> D-Glyceraldehyde 3-phosphate. D-Fructose 1,6-bisphosphate <=> Glycerone phosphate + D-Glyceraldehyde 3-phosphate (R01068, EC 4.1.2.13). Catalysed by fructose-bisphosphate aldolase, class II: K6301_17670.
* L-Glutamate => L-Glutamyl 5-phosphate. ATP + L-Glutamate <=> ADP + L-Glutamyl 5-phosphate (R00239, EC 2.7.2.11). Catalysed by glutamate 5-kinase: proB (K6301_14670).
* Phenylpyruvate => L-Phenylalanine. L-Phenylalanine + 2-Oxoglutarate <=> Phenylpyruvate + L-Glutamate (R00694, EC 2.6.1.1, 2.6.1.57). Catalysed by aspartate aminotransferase: K6301_10015, K6301_14390, K6301_23795; aromatic-amino-acid transaminase: K6301_15950.
* 3-(4-Hydroxyphenyl)pyruvate => L-Tyrosine. L-Tyrosine + 2-Oxoglutarate <=> 3-(4-Hydroxyphenyl)pyruvate + L-Glutamate (R00734, EC 2.6.1.1, 2.6.1.57). Catalysed by aspartate aminotransferase: K6301_10015, K6301_14390, K6301_23795; aromatic-amino-acid transaminase: K6301_15950.
* Prephenate => L-Arogenate. Oxaloacetate + L-Arogenate <=> L-Aspartate + Prephenate (R01731, EC 2.6.1.57). Catalysed by aromatic-amino-acid transaminase: K6301_15950.
* L-Serine => O-Acetyl-L-serine. L-Serine + Acetyl-CoA <=> O-Acetyl-L-serine + CoA (R00586, EC 2.3.1.30). Catalysed by serine O-acetyltransferase: cysE (K6301_06415).
* Pyruvate => Oxaloacetate. ATP + Pyruvate + HCO3- <=> ADP + Orthophosphate + Oxaloacetate (R00344, EC 6.4.1.1). Catalysed by pyruvate carboxylase: pyc (K6301_14275).
* 3-Methyl-2-oxobutanoic acid => alpha-Isopropylmalate. alpha-Isopropylmalate + CoA <=> Acetyl-CoA + 3-Methyl-2-oxobutanoic acid + H2O (R01213, EC 2.3.3.13). Catalysed by 2-isopropylmalate synthase: cimA (K6301_04575), leuA (K6301_10375).
* alpha-Isopropylmalate => (2R,3S)-3-Isopropylmalate. (2R,3S)-3-Isopropylmalate <=> alpha-Isopropylmalate (R10170, EC 4.2.1.33). Catalysed by 3-isopropylmalate/(R)-2-methylmalate dehydratase large subunit: leuC; 3-isopropylmalate/(R)-2-methylmalate dehydratase small subunit: leuD.
* (2R,3S)-3-Isopropylmalate => 4-Methyl-2-oxopentanoate. (2R,3S)-3-Isopropylmalate + NAD+ <=> 4-Methyl-2-oxopentanoate + CO2 + NADH + H+ (R10052, EC 1.1.1.85). Catalysed by 3-isopropylmalate dehydrogenase: leuB.
* L-Aspartate <=> Oxaloacetate. L-Aspartate + 2-Oxoglutarate <=> Oxaloacetate + L-Glutamate (R00355, EC 2.6.1.1). Catalysed by aspartate aminotransferase: K6301_10015, K6301_14390, K6301_23795.
* L-Aspartate => L-Asparagine. ATP + L-Aspartate + L-Glutamine + H2O <=> AMP + Diphosphate + L-Asparagine + L-Glutamate (R00578, EC 6.3.5.4). Catalysed by asparagine synthase (glutamine-hydrolysing): asnB (K6301_03105).
* L-Glutamate => L-Glutamine. ATP + L-Glutamate + Ammonia <=> ADP + Orthophosphate + L-Glutamine (R00253, EC 6.3.1.2). Catalysed by glutamine synthetase: K6301_00325, K6301_01770, K6301_04180, glnA (K6301_06910), K6301_09475, K6301_14420, glnT (K6301_16505), K6301_17345, K6301_19930.
* L-Glutamine => L-Glutamate. 2 L-Glutamate + NADP+ <=> L-Glutamine + 2-Oxoglutarate + NADPH + H+ (R00114, EC 1.4.1.13). Catalysed by glutamate synthase (NADPH) small chain: K6301_11855.
* Glycine <=> L-Serine. 5,10-Methylenetetrahydrofolate + Glycine + H2O <=> Tetrahydrofolate + L-Serine (R00945, EC 2.1.2.1). Catalysed by glycine hydroxymethyltransferase: K6301_05000.
* L-Serine => Pyruvate. L-Serine <=> Pyruvate + Ammonia (R00220, EC 4.3.1.19). Catalysed by threonine dehydratase: ilvA, eutB.
* L-Histidinol => L-Histidine. L-Histidinol + 2 NAD+ + H2O <=> L-Histidine + 2 NADH + 2 H+ (R01158, EC 1.1.1.23). Catalysed by histidinol dehydrogenase: hisD.

[Modules complete in this genome]
* Valine/isoleucine biosynthesis, pyruvate => valine / 2-oxobutanoate => isoleucine (M00019)
* Serine biosynthesis, glycerate-3P => serine (M00020)
* Cysteine biosynthesis, serine => cysteine (M00021)
* Shikimate pathway, phosphoenolpyruvate + erythrose-4P => chorismate (M00022)
* Tryptophan biosynthesis, chorismate => tryptophan (M00023)
* Phenylalanine biosynthesis, chorismate => phenylpyruvate => phenylalanine (M00024)
* Histidine biosynthesis, PRPP => histidine (M00026)
* Ornithine biosynthesis, glutamate => ornithine (M00028)
* Citrate cycle, first carbon oxidation, oxaloacetate => 2-oxoglutarate (M00010)
* Glycolysis, core module involving three-carbon compounds (M00002)
* Pentose phosphate pathway, non-oxidative phase, fructose-6P => ribose-5P (M00007)
* Proline biosynthesis, glutamate => proline (M00015)
* Lysine biosynthesis, succinyl-DAP pathway, aspartate => lysine (M00016)
* Isoleucine biosynthesis, threonine => 2-oxobutanoate => isoleucine (M00570)
* Leucine biosynthesis, 2-oxoisovalerate => 2-oxoisocaproate (M00432)
* Arginine biosynthesis, ornithine => arginine (M00844)
